One subsystem of AGORA 1.03 Eubacterium cylindroides T2-87, a genome-scale metabolic model of Eubacterium cylindroides T2-87: 15 reactions and 5 genes.

reaction | equation | compartment | EC | gene rule | PMID
1-deoxy-D-xylulose 5-phosphate synthase | Glyceraldehyde 3-phosphate + H+ + pyruvate → CO2 + 1-deoxy-D-xylulose 5-phosphate | cytosol | 2.2.1.7 | - | -
1-deoxy-D-xylulose reductoisomerase, reversible | 1-deoxy-D-xylulose 5-phosphate + H+ + NADPH ⇌ 2-C-methyl-D-erythritol 4-phosphate + NADP+ | cytosol | - | g.3100.peg.947 | -
2-C-methyl-D-erythritol 4-phosphate cytidylyltransferase | 2-C-methyl-D-erythritol 4-phosphate + CTP + H+ → 4-(cytidine 5-diphospho)-2-C-methyl-D-erythritol + Diphosphate | cytosol | 2.7.7.60 | - | -
4-(cytidine 5-diphospho)-2-C-methyl-D-erythritol kinase | 4-(cytidine 5-diphospho)-2-C-methyl-D-erythritol + ATP → 2-phospho-4-(cytidine 5-diphospho)-2-C-methyl-D-erythritol + ADP + H+ | cytosol | 2.7.1.148 | g.3100.peg.1865 | -
2-C-methyl-D-erythritol 2,4-cyclodiphosphate synthase | 2-phospho-4-(cytidine 5-diphospho)-2-C-methyl-D-erythritol → 2-C-methyl-D-erythritol 2,4-cyclodiphosphate + CMP | cytosol | 4.6.1.12 | g.3100.peg.1330 | -
2C-methyl-D-erythritol 2,4 cyclodiphosphate dehydratase | 2-C-methyl-D-erythritol 2,4-cyclodiphosphate + NADH → 1-hydroxy-2-methyl-2-(E)-butenyl 4-diphosphate + H2O + NAD+ | cytosol | - | - | -
1-hydroxy-2-methyl-2-(E)-butenyl 4-diphosphate reductase (dmpp) | 1-hydroxy-2-methyl-2-(E)-butenyl 4-diphosphate + H+ + NADH → Dimethylallyl diphosphate + H2O + NAD+ | cytosol | 1.17.1.2 | g.3100.peg.1608 | -
4-hydroxy-3-methylbut-2-enyl diphosphate reductase (NADP), reversible | 1-hydroxy-2-methyl-2-(E)-butenyl 4-diphosphate + H+ + NADPH ⇌ Dimethylallyl diphosphate + H2O + NADP+ | cytosol | - | g.3100.peg.1608 | -
1-hydroxy-2-methyl-2-(E)-butenyl 4-diphosphate reductase (ipdp) | 1-hydroxy-2-methyl-2-(E)-butenyl 4-diphosphate + H+ + NADH → H2O + Isopentenyl diphosphate + NAD+ | cytosol | 1.17.1.2 | g.3100.peg.1608 | -
geranylgeranyltranstransferase | 2-trans,6-trans,10-trans-geranylgeranyl diphosphate(3-) + Isopentenyl diphosphate → all-trans-Pentaprenyl diphosphate + Diphosphate | cytosol | 2.5.1.81 | g.3100.peg.683 | -
trans-pentaprenyltranstransferase | Isopentenyl diphosphate + all-trans-Pentaprenyl diphosphate → all-trans-Hexaprenyl diphosphate + Diphosphate | cytosol | 2.5.1.- | g.3100.peg.683 | -
trans-hexaprenyltranstransferase | all-trans-Hexaprenyl diphosphate + Isopentenyl diphosphate → all-trans-Heptaprenyl diphosphate + Diphosphate | cytosol | 2.5.1.- | unknown gene and g.3100.peg.683 | -
all-trans-Heptaprenyltransferase | all-trans-Heptaprenyl diphosphate + Isopentenyl diphosphate → all-trans-Octaprenyl diphosphate + Diphosphate | cytosol | - | - | -
prenyl transferase | Farnesyl diphosphate + 4 Isopentenyl diphosphate → all-trans-Heptaprenyl diphosphate + 4 Diphosphate | cytosol | - | - | -
isopentenyl-diphosphateNAD(P)+ oxidoreductase | 1-hydroxy-2-methyl-2-(E)-butenyl 4-diphosphate + H+ + NADPH → H2O + Isopentenyl diphosphate + NADP+ | cytosol | - | g.3100.peg.1608 | -

Genes: g.3100.peg.1865, g.3100.peg.1608, g.3100.peg.947, g.3100.peg.683, g.3100.peg.1330

Subsystem: Terpenoid backbone biosynthesis